A KEGG organism pathway
Organism: Diaphorina citri (Asian citrus psyllid) (Eukaryotes > Animals > Insects > other Insecta) (part 2 of 2)
Derived from the reference map by orthology, which does not show that the pathway is active here.

[Further reactions]
* Phosphatidate <=> CDP-diacylglycerol. CTP + Phosphatidate <=> Diphosphate + CDP-diacylglycerol (R01799, EC 2.7.7.41). Catalysed by phosphatidate cytidylyltransferase: 103520043, 103524323, 113467786.
* Phosphatidate <=> 1-Acyl-sn-glycerol 3-phosphate. Phosphatidate + CoA <=> 1-Acyl-sn-glycerol 3-phosphate + Acyl-CoA (R02241, EC 2.3.1.51). Catalysed by lysocardiolipin and lysophospholipid acyltransferase: 113467380.
* 1,2-Diacyl-sn-glycerol <=> Phosphatidate. ATP + 1,2-Diacyl-sn-glycerol <=> ADP + Phosphatidate (R02240, EC 2.7.1.107). Catalysed by diacylglycerol kinase (ATP): 103511423, 103511677, 103513722, 103519874, 103523618.
* Links Triacylglycerol and 1,2-Diacyl-sn-glycerol. Triacylglycerol + CoA <=> 1,2-Diacyl-sn-glycerol + Acyl-CoA (R02251, EC 2.3.1.20). Catalysed by diacylglycerol O-acyltransferase 1: 103512092.
* Phosphatidylcholine <=> (9Z,12Z,15Z)-Octadecatrienoic acid. Phosphatidylcholine + H2O <=> 1-Acyl-sn-glycero-3-phosphocholine + (9Z,12Z,15Z)-Octadecatrienoic acid (R07859, EC 3.1.1.4). Catalysed by secretory phospholipase A2: 103507107, 103516034, 113466543; calcium-independent phospholipase A2: 103507537, 103513752.
* Phosphatidylethanolamine <=> 1,2-Diacyl-sn-glycerol. Phosphatidylethanolamine + H2O <=> 1,2-Diacyl-sn-glycerol + Ethanolamine phosphate (R02052, EC 3.1.4.62). Catalysed by sphingomyelin synthase / ceramide phosphoethanolamine synthase / phosphatidylethanolamine phospholipase C: 103513169; ceramide phosphoethanolamine synthase / phosphatidylethanolamine phospholipase C: 103524268, 103524311.
* Phosphatidylethanolamine <=> 1,2-Diacyl-sn-glycerol. CDP-ethanolamine + 1,2-Diacyl-sn-glycerol <=> CMP + Phosphatidylethanolamine (R02057, EC 2.7.8.1). Catalysed by ethanolaminephosphotransferase: bbc (103516543), 103517819.
* ADP <=> ATP. ATP + NDP <=> ADP + Nucleoside triphosphate (R00331, EC 2.7.4.6). Catalysed by nucleoside-diphosphate kinase: 103508027, 103513833, nmdyn-D7 (103516025), 103516322, 103518886, 103518969; adenylate/nucleoside-diphosphate kinase: 103524545.
* L-Ornithine <=> L-Glutamate 5-semialdehyde. L-Ornithine + 2-Oxoglutarate <=> L-Glutamate 5-semialdehyde + L-Glutamate (R00667, EC 2.6.1.13). Catalysed by ornithine--oxo-acid transaminase: 103507688.
* L-Glutamate 5-semialdehyde <=> L-Glutamyl 5-phosphate. L-Glutamate 5-semialdehyde + Orthophosphate + NADP+ <=> L-Glutamyl 5-phosphate + NADPH + H+ (R03313, EC 1.2.1.41). Catalysed by delta-1-pyrroline-5-carboxylate synthetase: 103511889.
* L-Ornithine <=> Putrescine. L-Ornithine <=> Putrescine + CO2 (R00670, EC 4.1.1.17). Catalysed by ornithine decarboxylase: 103517509.
* S-Adenosylmethioninamine + Putrescine <=> Spermidine. S-Adenosylmethioninamine + Putrescine <=> 5'-Methylthioadenosine + Spermidine (R01920, EC 2.5.1.16). Catalysed by spermidine synthase: 103507095, SpdS (103519248).
* sn-Glycerol 3-phosphate <=> Glycerone phosphate. sn-Glycerol 3-phosphate + NAD+ <=> Glycerone phosphate + NADH + H+ (R00842, EC 1.1.1.8). Catalysed by glycerol-3-phosphate dehydrogenase (NAD+): 103514396.
* sn-Glycerol 3-phosphate <=> Glycerone phosphate. sn-Glycerol 3-phosphate + FAD <=> Glycerone phosphate + FADH2 (R00848, EC 1.1.5.3). Catalysed by glycerol-3-phosphate dehydrogenase: Gpo1 (103507480).
* D-Ribulose 5-phosphate <=> D-Xylulose 5-phosphate (R01529, EC 5.1.3.1). Catalysed by ribulose-phosphate 3-epimerase: 103516400.
* 3-Methoxy-4-hydroxy-5-polyprenylbenzoate <=> 2-Polyprenyl-6-methoxyphenol. 3-Methoxy-4-hydroxy-5-polyprenylbenzoate <=> 2-Polyprenyl-6-methoxyphenol + CO2 (R08772, EC 4.1.1.130). Catalysed by 4-hydroxy-3-methoxy-5-polyprenylbenzoate decarboxylase: Coq4 (103513611).
* 2-Polyprenyl-6-methoxy-1,4-benzoquinone <=> 2-Polyprenyl-3-methyl-6-methoxy-1,4-benzoquinone. 2-Polyprenyl-6-methoxy-1,4-benzoquinone + S-Adenosyl-L-methionine <=> 2-Polyprenyl-3-methyl-6-methoxy-1,4-benzoquinone + S-Adenosyl-L-homocysteine (R08774). Catalysed by 2-methoxy-6-polyprenyl-1,4-benzoquinol methylase: 103507768, 103521907.
* 2-Polyprenyl-3-methyl-6-methoxy-1,4-benzoquinone <=> 2-Polyprenyl-3-methyl-5-hydroxy-6-methoxy-1,4-benzoquinone. 2-Polyprenyl-3-methyl-6-methoxy-1,4-benzoquinone + NADH + Oxygen <=> 2-Polyprenyl-3-methyl-5-hydroxy-6-methoxy-1,4-benzoquinone + NAD+ + H2O (R13408, EC 1.14.13.253). Catalysed by 3-demethoxyubiquinone 3-hydroxylase (NADH): 103510079, 103522043, 103522045.
* D-Fructose 6-phosphate <=> D-Fructose 1,6-bisphosphate. ATP + D-Fructose 6-phosphate <=> ADP + D-Fructose 1,6-bisphosphate (R00756, EC 2.7.1.11). Catalysed by 6-phosphofructokinase 1: 103516513.
* D-Fructose 1,6-bisphosphate <=> Glycerone phosphate + D-Glyceraldehyde 3-phosphate (R01068, EC 4.1.2.13). Catalysed by fructose-bisphosphate aldolase, class I: Ald1 (103510324), 103518161, 103518844.
* D-Glyceraldehyde 3-phosphate <=> Glycerone phosphate (R01015, EC 5.3.1.1). Catalysed by triosephosphate isomerase (TIM): Tpi (103511512).
* D-Glyceraldehyde 3-phosphate <=> 3-Phospho-D-glyceroyl phosphate. D-Glyceraldehyde 3-phosphate + Orthophosphate + NAD+ <=> 3-Phospho-D-glyceroyl phosphate + NADH + H+ (R01061, EC 1.2.1.12). Catalysed by glyceraldehyde 3-phosphate dehydrogenase (phosphorylating): 103509971, 103516640.
* D-Ribose 5-phosphate <=> 5-Phospho-alpha-D-ribose 1-diphosphate. ATP + D-Ribose 5-phosphate <=> AMP + 5-Phospho-alpha-D-ribose 1-diphosphate (R01049, EC 2.7.6.1). Catalysed by ribose-phosphate pyrophosphokinase: Prps (103508076).
* D-Ribose 5-phosphate <=> D-Ribulose 5-phosphate (R01056, EC 5.3.1.6). Catalysed by ribose 5-phosphate isomerase A: Rpi (103521544), 103523629.
* D-Glyceraldehyde 3-phosphate + Sedoheptulose 7-phosphate <=> D-Erythrose 4-phosphate + D-Fructose 6-phosphate. Sedoheptulose 7-phosphate + D-Glyceraldehyde 3-phosphate <=> D-Erythrose 4-phosphate + D-Fructose 6-phosphate (R08575, EC 2.2.1.2). Catalysed by transaldolase: 103508316.
* D-Fructose 6-phosphate <=> D-Fructose 1,6-bisphosphate. D-Fructose 1,6-bisphosphate + H2O <=> D-Fructose 6-phosphate + Orthophosphate (R00762, EC 3.1.3.11). Catalysed by fructose-1,6-bisphosphatase I: 103514004.
* L-2-Aminoadipate <=> 2-Oxoadipate. L-2-Aminoadipate + 2-Oxoglutarate <=> 2-Oxoadipate + L-Glutamate (R01939, EC 2.6.1.39). Catalysed by kynurenine/2-aminoadipate aminotransferase: 103513100.
* 2-Oxoadipate <=> Glutaryl-CoA. 2-Oxoadipate + CoA + NAD+ <=> Glutaryl-CoA + CO2 + NADH + H+ (R01933, EC 1.2.1.-). Catalysed by dihydrolipoyl dehydrogenase: 103519443, 103525038; 2-oxoglutarate dehydrogenase E2 component (dihydrolipoamide succinyltransferase): 103514126, 103518495, 103519437.
* Glutaryl-CoA <=> Crotonoyl-CoA. Glutaryl-CoA + Electron-transferring flavoprotein <=> Crotonoyl-CoA + Reduced electron-transferring flavoprotein + CO2 (R02488, EC 1.3.8.6). Catalysed by glutaryl-CoA dehydrogenase: 103508399.
* L-2-Aminoadipate 6-semialdehyde <=> N6-(L-1,3-Dicarboxypropyl)-L-lysine. N6-(L-1,3-Dicarboxypropyl)-L-lysine + NAD+ + H2O <=> L-Glutamate + L-2-Aminoadipate 6-semialdehyde + NADH + H+ (R02313, EC 1.5.1.9). Catalysed by alpha-aminoadipic semialdehyde synthase: LKRSDH (103507716).
* N6-(L-1,3-Dicarboxypropyl)-L-lysine <=> L-Lysine. N6-(L-1,3-Dicarboxypropyl)-L-lysine + NADP+ + H2O <=> L-Lysine + 2-Oxoglutarate + NADPH + H+ (R00716, EC 1.5.1.8). Catalysed by alpha-aminoadipic semialdehyde synthase: LKRSDH.
* L-2-Aminoadipate <=> L-2-Aminoadipate 6-semialdehyde. L-2-Aminoadipate 6-semialdehyde + NAD+ + H2O <=> L-2-Aminoadipate + NADH + H+ (R03102, EC 1.2.1.31). Catalysed by aldehyde dehydrogenase family 7 member A1: Aldh7A1.
* L-2-Aminoadipate <=> L-2-Aminoadipate 6-semialdehyde. L-2-Aminoadipate 6-semialdehyde + NADP+ + H2O <=> L-2-Aminoadipate + NADPH + H+ (R03103, EC 1.2.1.31). Catalysed by aldehyde dehydrogenase family 7 member A1: Aldh7A1.
* S-Adenosyl-L-methionine <=> S-Adenosylmethioninamine. S-Adenosyl-L-methionine + H+ <=> S-Adenosylmethioninamine + CO2 (R00178, EC 4.1.1.50). Catalysed by S-adenosylmethionine decarboxylase: SamDC (108251988).
* L-Arginine <=> L-Citrulline. 2 L-Arginine + 4 Oxygen + 3 NADPH + 3 H+ <=> 2 Nitric oxide + 2 L-Citrulline + 3 NADP+ + 4 H2O (R00557, EC 1.14.13.39). Catalysed by nitric-oxide synthase, brain: 103519178.
* Propanoyl-CoA <=> (S)-Methylmalonyl-CoA. ATP + Propanoyl-CoA + HCO3- <=> ADP + Orthophosphate + (S)-Methylmalonyl-CoA (R01859, EC 6.4.1.3). Catalysed by propionyl-CoA carboxylase alpha subunit: 103509598; propionyl-CoA carboxylase beta subunit: 103520328.
* Isocitrate <=> 2-Oxoglutarate. Isocitrate + NAD+ <=> 2-Oxoglutarate + CO2 + NADH + H+ (R00709, EC 1.1.1.41). Catalysed by isocitrate dehydrogenase (NAD+): Idh3b (103514456), Idh3a (103515694), 103516741.
* Isocitrate <=> Oxalosuccinate. Isocitrate + NADP+ <=> Oxalosuccinate + NADPH + H+ (R01899, EC 1.1.1.42). Catalysed by isocitrate dehydrogenase: 103517970, Idh (103521675).
* Oxalosuccinate <=> 2-Oxoglutarate. Oxalosuccinate <=> 2-Oxoglutarate + CO2 (R00268, EC 1.1.1.42). Catalysed by isocitrate dehydrogenase: 103517970, Idh.
* (S)-Malate <=> Fumarate. (S)-Malate <=> Fumarate + H2O (R01082, EC 4.2.1.2). Catalysed by fumarate hydratase, class II: 103512153, 103520977, 103522343.
* D-Glucose 1-phosphate <=> alpha-D-Glucose 6-phosphate (R00959, EC 5.4.2.2). Catalysed by phosphoglucomutase: 103520945, 103521979; phosphoglucomutase / phosphopentomutase: 103518473.
* alpha-D-Glucose 6-phosphate <=> beta-D-Glucose 6-phosphate (R02739, EC 5.1.3.15, 5.3.1.9). Catalysed by glucose-6-phosphate 1-epimerase: 103515205; glucose-6-phosphate isomerase: Pgi (103514039).
* beta-D-Glucose 6-phosphate <=> D-Glucono-1,5-lactone 6-phosphate. beta-D-Glucose 6-phosphate + NADP+ <=> D-Glucono-1,5-lactone 6-phosphate + NADPH + H+ (R02736, EC 1.1.1.363, 1.1.1.49). Catalysed by glucose-6-phosphate 1-dehydrogenase: Zw (103515419).
* D-Glucono-1,5-lactone 6-phosphate <=> 6-Phospho-D-gluconate. D-Glucono-1,5-lactone 6-phosphate + H2O <=> 6-Phospho-D-gluconate (R02035, EC 3.1.1.31). Catalysed by 6-phosphogluconolactonase: 103522863.
* 6-Phospho-D-gluconate <=> D-Ribulose 5-phosphate. 6-Phospho-D-gluconate + NADP+ <=> D-Ribulose 5-phosphate + CO2 + NADPH + H+ (R01528, EC 1.1.1.44). Catalysed by 6-phosphogluconate dehydrogenase: 103510040.
* 6-Phospho-D-gluconate <=> D-Ribulose 5-phosphate. 6-Phospho-D-gluconate + NAD+ <=> D-Ribulose 5-phosphate + CO2 + NADH + H+ (R10221, EC 1.1.1.343). Catalysed by 6-phosphogluconate dehydrogenase: 103510040.
* beta-D-Glucose 6-phosphate <=> D-Glucono-1,5-lactone 6-phosphate. beta-D-Glucose 6-phosphate + NAD+ <=> D-Glucono-1,5-lactone 6-phosphate + NADH + H+ (R10907, EC 1.1.1.363). Catalysed by glucose-6-phosphate 1-dehydrogenase: Zw.
* alpha-D-Glucose 6-phosphate <=> beta-D-Fructose 6-phosphate (R02740, EC 5.3.1.9). Catalysed by glucose-6-phosphate isomerase: Pgi.
* alpha-D-Glucose 6-phosphate <=> D-Fructose 6-phosphate (R13199, EC 5.3.1.9). Catalysed by glucose-6-phosphate isomerase: Pgi.
* D-Glucose 1-phosphate <=> D-Glucose 6-phosphate (R08639, EC 5.4.2.2). Catalysed by phosphoglucomutase: 103520945, 103521979.
* D-Glucose 6-phosphate <=> D-Glucose. ATP + D-Glucose <=> ADP + D-Glucose 6-phosphate (R00299, EC 2.7.1.1). Catalysed by hexokinase: 103509493, 103513647, 103515280.
* D-Glucose <=> D-Glucono-1,5-lactone. D-Glucose + Quinone <=> D-Glucono-1,5-lactone + Hydroquinone (R00305, EC 1.1.5.9). Catalysed by glucose 1-dehydrogenase (FAD, quinone): 103508295, Gld (103512943).
* D-Glucono-1,5-lactone <=> D-Gluconic acid. D-Glucono-1,5-lactone + H2O <=> D-Gluconic acid (R01519, EC 3.1.1.17). Catalysed by gluconolactonase: 103512145.
* D-Glucose 6-phosphate <=> D-Fructose 6-phosphate (R00771, EC 5.3.1.9). Catalysed by glucose-6-phosphate isomerase: Pgi.
* D-Glucose 6-phosphate <=> 1D-myo-Inositol 3-phosphate (R07324, EC 5.5.1.4). Catalysed by myo-inositol-1-phosphate synthase: Inos (103509554).
* 1D-myo-Inositol 3-phosphate <=> myo-Inositol. 1D-myo-Inositol 3-phosphate + H2O <=> myo-Inositol + Orthophosphate (R01187, EC 3.1.3.25). Catalysed by myo-inositol-1(or 4)-monophosphatase: 103508140, 103511680, 108253517.
* Starch <=> D-Glucose 1-phosphate. Starch + Orthophosphate <=> Amylose + D-Glucose 1-phosphate (R02111, EC 2.4.1.1). Catalysed by glycogen phosphorylase: 103512907; glycogen debranching enzyme: 103522335.
* alpha,alpha-Trehalose <=> D-Glucose. alpha,alpha-Trehalose + H2O <=> 2 D-Glucose (R00010, EC 3.2.1.28). Catalysed by alpha,alpha-trehalase: 103506462, 103509675, 103511933, 103513948.
* Succinate <=> Succinyl-CoA. GTP + Succinate + CoA <=> GDP + Orthophosphate + Succinyl-CoA (R00432, EC 6.2.1.4). Catalysed by succinyl-CoA synthetase alpha subunit: Scsalpha1 (103506896); succinyl-CoA synthetase beta subunit: ScsbetaA (103507361), ScsbetaG (103514852).
* Succinate <=> Succinyl-CoA. ITP + Succinate + CoA <=> IDP + Orthophosphate + Succinyl-CoA (R00727, EC 6.2.1.4). Catalysed by succinyl-CoA synthetase alpha subunit: Scsalpha1; succinyl-CoA synthetase beta subunit: ScsbetaA, ScsbetaG.
* Succinate <=> Fumarate. Quinone + Succinate <=> Hydroquinone + Fumarate (R02164, EC 1.3.5.1). Catalysed by succinate dehydrogenase (ubiquinone) flavoprotein subunit: SdhA (103524445); succinate dehydrogenase (ubiquinone) iron-sulfur subunit: SdhB (103507414); succinate dehydrogenase (ubiquinone) cytochrome b560 subunit: 103507210, 103507211; succinate dehydrogenase iron-sulfur subunit: 113471643.
* L-Threonine <=> Glycine. L-Threonine <=> Glycine + Acetaldehyde (R00751, EC 4.1.2.48). Catalysed by threonine aldolase: 103520288.
* L-Threonine <=> 2-Oxobutanoate. L-Threonine <=> 2-Oxobutanoate + Ammonia (R00996, EC 4.3.1.19). Catalysed by threonine dehydratase: 103508781; L-serine/L-threonine ammonia-lyase: 103522016.
* Fe-coproporphyrin III <=> Coproporphyrin III. Fe-coproporphyrin III + 2 H+ <=> Coproporphyrin III + Fe2+ (R11329, EC 4.99.1.9). Catalysed by protoporphyrin/coproporphyrin ferrochelatase: 103520960.
* AMP <=> ADP. ATP + AMP <=> 2 ADP (R00127, EC 2.7.4.3). Catalysed by adenylate kinase: 103505531, 103513344, 103514940, 103520645, 103522182, 103523723, 113465435, 113470121; adenylate kinase: Ak6 (103517485); adenylate/nucleoside-diphosphate kinase: 103524545.
* AMP <=> IMP. AMP + H2O <=> IMP + Ammonia (R00181, EC 3.5.4.6). Catalysed by AMP deaminase: 103509162.
* IMP <=> 1-(5'-Phosphoribosyl)-5-formamido-4-imidazolecarboxamide. IMP + H2O <=> 1-(5'-Phosphoribosyl)-5-formamido-4-imidazolecarboxamide (R01127, EC 3.5.4.10). Catalysed by phosphoribosylaminoimidazolecarboxamide formyltransferase / IMP cyclohydrolase: 103515106.
* IMP <=> Xanthosine 5'-phosphate. IMP + NAD+ + H2O <=> Xanthosine 5'-phosphate + NADH + H+ (R01130, EC 1.1.1.205). Catalysed by IMP dehydrogenase: ras (103508286).
* Xanthosine 5'-phosphate <=> Xanthosine. Xanthosine 5'-phosphate + H2O <=> Xanthosine + Orthophosphate (R02719, EC 3.1.3.5). Catalysed by 5'-nucleotidase: 103514483, 103516514.
* Xanthosine <=> Xanthine. Xanthosine + Orthophosphate <=> Xanthine + alpha-D-Ribose 1-phosphate (R02297, EC 2.4.2.1). Catalysed by purine-nucleoside phosphorylase: 103510023.
* AMP <=> ADP. Nucleoside triphosphate + AMP <=> NDP + ADP (R00333, EC 2.7.4.10). Catalysed by nucleoside-triphosphate--adenylate kinase: Ak3 (103517012).
* L-Asparagine <=> L-Aspartate. L-Asparagine + H2O <=> L-Aspartate + Ammonia (R00485, EC 3.5.1.1). Catalysed by L-asparaginase / beta-aspartyl-peptidase: 103511908.
* Sulfate <=> Adenylyl sulfate. ATP + Sulfate <=> Diphosphate + Adenylyl sulfate (R00529, EC 2.7.7.4). Catalysed by 3'-phosphoadenosine 5'-phosphosulfate synthase: 103517628.
* L-Asparagine <=> L-Aspartate. ATP + L-Aspartate + L-Glutamine + H2O <=> AMP + Diphosphate + L-Asparagine + L-Glutamate (R00578, EC 6.3.5.4). Catalysed by asparagine synthase (glutamine-hydrolysing): AsnS (103522904).
* N-Acetylornithine <=> L-Ornithine. N-Acetylornithine + H2O <=> Acetate + L-Ornithine (R00669, EC 3.5.1.14). Catalysed by aminoacylase: 103513711.
* (S)-Lactate <=> Pyruvate. (S)-Lactate + NAD+ <=> Pyruvate + NADH + H+ (R00703, EC 1.1.1.27). Catalysed by L-lactate dehydrogenase: 103507712, 103507882.
* Ethanol <=> Acetaldehyde. Ethanol + NADP+ <=> Acetaldehyde + NADPH + H+ (R00746, EC 1.1.1.2). Catalysed by alcohol dehydrogenase (NADP+): 103513597.
* Ethanol <=> Acetaldehyde. Ethanol + NAD+ <=> Acetaldehyde + NADH + H+ (R00754, EC 1.1.1.1). Catalysed by S-(hydroxymethyl)glutathione dehydrogenase / alcohol dehydrogenase: Fdh (103513050).
* 5-Phosphoribosylamine <=> 5-Phospho-alpha-D-ribose 1-diphosphate. 5-Phosphoribosylamine + Diphosphate + L-Glutamate <=> L-Glutamine + 5-Phospho-alpha-D-ribose 1-diphosphate + H2O (R01072, EC 2.4.2.14). Catalysed by amidophosphoribosyltransferase: 103514081.
* Butanoyl-CoA <=> Crotonoyl-CoA. Butanoyl-CoA + FAD <=> FADH2 + Crotonoyl-CoA (R01175, EC 1.3.3.6, 1.3.8.1, 1.3.8.7). Catalysed by acyl-CoA oxidase: 103508993, 103516798, 113471262; butyryl-CoA dehydrogenase: 103511969, 103511985; acyl-CoA dehydrogenase: Mcad (103505664); short-chain 2-methylacyl-CoA dehydrogenase: 103511898.
* alpha-D-Glucose <=> beta-D-Glucose (R01602, EC 5.1.3.3). Catalysed by aldose 1-epimerase: 103506599, 103506600, 103515412.
* beta-D-Glucose <=> beta-D-Glucose 6-phosphate. ATP + beta-D-Glucose <=> ADP + beta-D-Glucose 6-phosphate (R01600, EC 2.7.1.1). Catalysed by hexokinase: 103509493, 103513647, 103515280.
* alpha-D-Glucose <=> alpha-D-Glucose 6-phosphate. ATP + alpha-D-Glucose <=> ADP + alpha-D-Glucose 6-phosphate (R01786, EC 2.7.1.1). Catalysed by hexokinase: 103509493, 103513647, 103515280.
* (S)-3-Hydroxybutanoyl-CoA <=> Acetoacetyl-CoA. (S)-3-Hydroxybutanoyl-CoA + NAD+ <=> Acetoacetyl-CoA + NADH + H+ (R01975, EC 1.1.1.35). Catalysed by 3-hydroxyacyl-CoA dehydrogenase: 103515549.
* Bilirubin <=> Bilirubin beta-diglucuronide. 2 UDP-glucuronate + Bilirubin <=> 2 UDP + Bilirubin beta-diglucuronide (R02389, EC 2.4.1.17). Catalysed by glucuronosyltransferase: 103505006, 103506546, 103507578, 103508266, 103509448, 103510073, 103510077, 103514349, 103520733, 103521101, 108252374.
* Bilirubin beta-diglucuronide <=> D-Urobilinogen. Bilirubin beta-diglucuronide + 2 H2O + 3 Reduced acceptor <=> D-Urobilinogen + 2 D-Glucuronate + 3 Acceptor (R04979, EC 3.2.1.31). Catalysed by beta-glucuronidase: 103513703, 103515620, 103524934.
* Long-chain acyl-CoA <=> Long-chain alcohol. Long-chain acyl-CoA + 2 NADPH + 2 H+ <=> Long-chain alcohol + 2 NADP+ + CoA (R10104, EC 1.2.1.84). Catalysed by alcohol-forming fatty acyl-CoA reductase: 103506787, 103508360, 103508395, 103509501, 103509652, 103509662, 103510293, 103511438, 103514699, 103514775, 103515188, 103515689, 103516647, 103516772, 103516907, 103518430, 103519187, 103520078, 103523267, 103524321, 113470475.
* (S)-3-Hydroxybutanoyl-CoA <=> Crotonoyl-CoA. (S)-3-Hydroxybutanoyl-CoA <=> Crotonoyl-CoA + H2O (R03026, EC 4.2.1.17). Catalysed by enoyl-CoA hydratase / long-chain 3-hydroxyacyl-CoA dehydrogenase: 103508490.
* (S)-2-Methylbutanoyl-CoA <=> 2-Methylbut-2-enoyl-CoA. (S)-2-Methylbutanoyl-CoA + Acceptor <=> 2-Methylbut-2-enoyl-CoA + Reduced acceptor (R03172, EC 1.3.8.1, 1.3.8.5, 1.3.8.7). Catalysed by butyryl-CoA dehydrogenase: 103511969, 103511985; acyl-CoA dehydrogenase: Mcad; short-chain 2-methylacyl-CoA dehydrogenase: 103511898.
* Links (S)-2-Methylbutanoyl-CoA and CoA. (S)-2-Methylbutanoyl-CoA + Enzyme N6-(dihydrolipoyl)lysine <=> CoA + [Dihydrolipoyllysine-residue (2-methylpropanoyl)transferase] S-(2-methylbutanoyl)dihydrolipoyllysine (R03174, EC 2.3.1.168). Catalysed by 2-oxoisovalerate dehydrogenase E2 component (dihydrolipoyl transacylase): 103522969.
* (2E,6E)-Farnesol <=> 2-trans,6-trans-Farnesal. (2E,6E)-Farnesol + NADP+ <=> 2-trans,6-trans-Farnesal + NADPH + H+ (R03264, EC 1.1.1.216). Catalysed by NADP+-dependent farnesol dehydrogenase: 103505375.
* 5-Phosphoribosylamine <=> 5'-Phosphoribosylglycinamide. ATP + 5-Phosphoribosylamine + Glycine <=> ADP + Orthophosphate + 5'-Phosphoribosylglycinamide (R04144, EC 6.3.4.13). Catalysed by phosphoribosylamine--glycine ligase / phosphoribosylglycinamide formyltransferase / phosphoribosylformylglycinamidine cyclo-ligase: 103512854.
* 5'-Phosphoribosylglycinamide <=> 5'-Phosphoribosyl-N-formylglycinamide. 10-Formyltetrahydrofolate + 5'-Phosphoribosylglycinamide <=> Tetrahydrofolate + 5'-Phosphoribosyl-N-formylglycinamide (R04325, EC 2.1.2.2). Catalysed by phosphoribosylamine--glycine ligase / phosphoribosylglycinamide formyltransferase / phosphoribosylformylglycinamidine cyclo-ligase: 103512854.
* 5'-Phosphoribosyl-N-formylglycinamide <=> 2-(Formamido)-N1-(5'-phosphoribosyl)acetamidine. ATP + 5'-Phosphoribosyl-N-formylglycinamide + L-Glutamine + H2O <=> ADP + Orthophosphate + 2-(Formamido)-N1-(5'-phosphoribosyl)acetamidine + L-Glutamate (R04463, EC 6.3.5.3). Catalysed by phosphoribosylformylglycinamidine synthase: 103505987, 103518873.
* 2-(Formamido)-N1-(5'-phosphoribosyl)acetamidine <=> Aminoimidazole ribotide. ATP + 2-(Formamido)-N1-(5'-phosphoribosyl)acetamidine <=> ADP + Orthophosphate + Aminoimidazole ribotide (R04208, EC 6.3.3.1). Catalysed by phosphoribosylamine--glycine ligase / phosphoribosylglycinamide formyltransferase / phosphoribosylformylglycinamidine cyclo-ligase: 103512854.
* 1-(5'-Phosphoribosyl)-5-amino-4-imidazolecarboxamide <=> 1-(5'-Phosphoribosyl)-5-formamido-4-imidazolecarboxamide. 10-Formyltetrahydrofolate + 1-(5'-Phosphoribosyl)-5-amino-4-imidazolecarboxamide <=> Tetrahydrofolate + 1-(5'-Phosphoribosyl)-5-formamido-4-imidazolecarboxamide (R04560, EC 2.1.2.3). Catalysed by phosphoribosylaminoimidazolecarboxamide formyltransferase / IMP cyclohydrolase: 103515106.
* (2S,3S)-3-Hydroxy-2-methylbutanoyl-CoA <=> 2-Methylacetoacetyl-CoA. (2S,3S)-3-Hydroxy-2-methylbutanoyl-CoA + NAD+ <=> 2-Methylacetoacetyl-CoA + NADH + H+ (R04203, EC 1.1.1.178, 1.1.1.35). Catalysed by 3-hydroxyacyl-CoA dehydrogenase: 103515549; 3-hydroxyacyl-CoA dehydrogenase / 3-hydroxy-2-methylbutyryl-CoA dehydrogenase: 103511570.
* (2S,3S)-3-Hydroxy-2-methylbutanoyl-CoA <=> 2-Methylbut-2-enoyl-CoA. (2S,3S)-3-Hydroxy-2-methylbutanoyl-CoA <=> 2-Methylbut-2-enoyl-CoA + H2O (R04204, EC 4.2.1.17). Catalysed by enoyl-CoA hydratase / long-chain 3-hydroxyacyl-CoA dehydrogenase: 103508490.
* 1,7-Dimethylxanthine <=> 1,7-Dimethyluric acid. 1,7-Dimethylxanthine + Oxygen + H2O <=> 1,7-Dimethyluric acid + Hydrogen peroxide (R07977, EC 1.17.3.2). Catalysed by xanthine dehydrogenase/oxidase: 103505953, ry (103506383), 103506446.
* Very-long-chain (3R)-3-hydroxyacyl-CoA <=> Very-long-chain 3-oxoacyl-CoA. Very-long-chain (3R)-3-hydroxyacyl-CoA + NADP+ <=> Very-long-chain 3-oxoacyl-CoA + NADPH + H+ (R10826, EC 1.1.1.330). Catalysed by 17beta-estradiol 17-dehydrogenase / very-long-chain 3-oxoacyl-CoA reductase: spidey (103504954).
* Very-long-chain (3R)-3-hydroxyacyl-CoA <=> Very-long-chain trans-2,3-dehydroacyl-CoA. Very-long-chain (3R)-3-hydroxyacyl-CoA <=> Very-long-chain trans-2,3-dehydroacyl-CoA + H2O (R10827, EC 4.2.1.134). Catalysed by very-long-chain (3R)-3-hydroxyacyl-CoA dehydratase: 103505728, Hacd1 (103505730).
* Very-long-chain trans-2,3-dehydroacyl-CoA <=> Very-long-chain acyl-CoA. Very-long-chain acyl-CoA + NADP+ <=> Very-long-chain trans-2,3-dehydroacyl-CoA + NADPH + H+ (R10828, EC 1.3.1.93). Catalysed by very-long-chain enoyl-CoA reductase: Sc2 (103515585).
* UDP-glucose <=> D-Glucose 1-phosphate. UTP + D-Glucose 1-phosphate <=> Diphosphate + UDP-glucose (R00289, EC 2.7.7.9). Catalysed by UTP--glucose-1-phosphate uridylyltransferase: 103516542.
* UDP-glucose <=> Amylose. UDP-glucose + Amylose <=> UDP + Amylose (R00292, EC 2.4.1.11, 2.4.1.242). Catalysed by glycogenin: 103505781, 108253570.
* D-Fructose <=> D-Fructose 6-phosphate. ATP + D-Fructose <=> ADP + D-Fructose 6-phosphate (R00760, EC 2.7.1.1). Catalysed by hexokinase: 103509493, 103513647, 103515280.
* Sucrose <=> D-Fructose. Sucrose + H2O <=> D-Fructose + D-Glucose (R00801, EC 3.2.1.20). Catalysed by alpha-glucosidase: 103510506, 103518965, 103524894; lysosomal alpha-glucosidase: 103519355.
* UDP-glucose <=> alpha,alpha'-Trehalose 6-phosphate. UDP-glucose + alpha-D-Glucose 6-phosphate <=> UDP + alpha,alpha'-Trehalose 6-phosphate (R02737, EC 2.4.1.15). Catalysed by trehalose 6-phosphate synthase/phosphatase: Tps1 (103520276), 108251997.
* alpha,alpha'-Trehalose 6-phosphate <=> alpha,alpha-Trehalose. alpha,alpha'-Trehalose 6-phosphate + H2O <=> alpha,alpha-Trehalose + Orthophosphate (R02778, EC 3.1.3.12). Catalysed by trehalose 6-phosphate synthase/phosphatase: Tps1, 108251997.
* (S)-3-Methyl-2-oxopentanoic acid + Enzyme N6-(lipoyl)lysine <=> [Dihydrolipoyllysine-residue (2-methylpropanoyl)transferase] S-(2-methylbutanoyl)dihydrolipoyllysine + CO2 (R04225, EC 1.2.4.4). Catalysed by 2-oxoisovalerate dehydrogenase E1 component subunit alpha: BckdhA (103524305); 2-oxoisovalerate dehydrogenase E1 component subunit beta: BckdhB (103507994).
* Prephytoene diphosphate <=> all-trans-Phytoene + Diphosphate (R07270, EC 2.5.1.32). Catalysed by 15-cis-phytoene synthase: 103519589.
* Enzyme N6-(dihydrolipoyl)lysine + NAD+ <=> Enzyme N6-(lipoyl)lysine + NADH + H+ (R07618, EC 1.8.1.4). Catalysed by dihydrolipoyl dehydrogenase: 103519443, 103525038.

[Other genes on the map]
* 103510561: putative inositol monophosphatase 3 [K15759; EC 3.1.3.7]

Name of this pathway: Biosynthesis of secondary metabolites - Diaphorina citri (Asian citrus psyllid)
KEGG pathway dci01110
